One subsystem of EMBL GEMs Parapedobacter koreensis Jip14, a genome-scale metabolic model of Parapedobacter koreensis Jip14: 3 reactions and 3 genes.
The model file names no subsystems; reactions are grouped by the subsystem or pathway that their identifiers have in BiGG, VMH, KEGG or MetaCyc, so a group may be only a fragment of its pathway.

- NAD+ + R Acetoin -> H+ + NADH + Diacetyl in the cytosol. Acetoin dehydrogenase (EC 1.1.1.303), encoded by WP_090603427.1.
- NADP+ + R Acetoin -> H+ + NADPH + Diacetyl in the cytosol. Acetoin dehydrogenase, encoded by WP_090603427.1.
- CO2 + H2O <-> H+ + Bicarbonate in the cytosol. HCO3 equilibration reaction (EC 4.2.1.1), encoded by WP_090607182.1 or WP_090607345.1 (can also be spontaneous).

Subsystem: Butanoate metabolism